A KEGG organism pathway
Organism: Bacillus sp. PVC-6B
Derived from the reference map by orthology, which does not show that the pathway is active here.
Only part of this genome's gene assignments is listed here.

Reactions:
- Sinigrin => Sinigrin-6-phosphate. Sinigrin + Protein N(pi)-phospho-L-histidine <=> Sinigrin-6-phosphate + Protein histidine (R13791, EC 2.7.1.-). Catalysed by beta-glucoside PTS system EIICBA component: ACLOAS_17900, ACLOAS_18300.

This pathway is Glucosinolate biosynthesis - Bacillus sp. PVC-6B.
KEGG pathway bapv00966
Class: Metabolism > Biosynthesis of other secondary metabolites
